One subsystem of KBase model GCF_000231385.2, a genome-scale metabolic model of Desulfosporosinus meridiei DSM 13257: 5 reactions and 8 genes.
The model file names no subsystems; reactions are grouped by the subsystem or pathway that their identifiers have in BiGG, VMH, KEGG or MetaCyc, so a group may be only a fragment of its pathway.

reaction | equation | compartment | EC | gene rule | PMID
myo-Inositol:NAD+ 2-oxidoreductase | NAD + L-Inositol <=> NADH + H+ + 2-Inosose | cytosol | 1.1.1.18 | DESMER_RS20900 | -
dTTP:alpha-D-glucose-1-phosphate thymidylyltransferase | Glucose-1-phosphate + TTP <=> PPi + dTDPglucose | cytosol | 2.7.7.24 | DESMER_RS19765 and DESMER_RS20075 | -
dTDPglucose 4,6-hydro-lyase | dTDPglucose => H2O + dTDP-4-oxo-6-deoxy-D-glucose | cytosol | 4.2.1.46 | DESMER_RS01680 and DESMER_RS20070 and DESMER_RS19760 | -
dTDP-4-dehydro-6-deoxy-D-glucose 3,5-epimerase | dTDP-4-oxo-6-deoxy-D-glucose <=> dTDP-4-oxo-L-rhamnose | cytosol | 5.1.3.13 | DESMER_RS20060 | -
dTDP-6-deoxy-L-mannose:NADP+ 4-oxidoreductase | NADP + dTDP-rhamnose <=> NADPH + H+ + dTDP-4-oxo-L-rhamnose | cytosol | 1.1.1.133 | DESMER_RS20065 | -

Genes: DESMER_RS20060, DESMER_RS01680, DESMER_RS20070, DESMER_RS19760, DESMER_RS20900, DESMER_RS19765, DESMER_RS20075, DESMER_RS20065

Subsystem: Streptomycin biosynthesis